Transport, periplasmatic in Escherichia coli PCN033 (part 5 of 6)
Subsystem of AGORA2 Escherichia coli PCN033, a genome-scale metabolic model of Escherichia coli PCN033, version 2.01. It holds 1139 reactions.

762. 3-(n-Morpholino)Propanesulfonic Acid diffusion extracellular to periplasm (MOPStex)
   3-(n-Morpholino)Propanesulfonic Acid [extracellular space] ⇌ 3-(n-Morpholino)Propanesulfonic Acid [periplasm]

763. MOPS transport via ABC system, periplasmatic (MOPSabcpp)
   ATP [cytosol] + Water [cytosol] + 3-(n-Morpholino)Propanesulfonic Acid [periplasm] → ADP [cytosol] + proton [cytosol] + 3-(n-Morpholino)Propanesulfonic Acid [cytosol] + hydrogenphosphate [cytosol]

764. Menaquinone 7 secretion, periplasmatic (MQN7tepp)
   Menaquinone 7 [cytosol] → Menaquinone 7 [periplasm]

765. Menaquinone 7 diffusion extracellular to periplasm (MQN7tex)
   Menaquinone 7 [extracellular space] ⇌ Menaquinone 7 [periplasm]

766. Morphine 3-Glucuronide diffusion extracellular to periplasm (MRPHN_3GLCtex)
   Morphine 3-Glucuronide [extracellular space] ⇌ Morphine 3-Glucuronide [periplasm]

767. Glucuronate transport in via proton symport Morphine 3-Glucuronide, periplasmatic (MRPHN_3GLCt2pp)
   proton [periplasm] + Morphine 3-Glucuronide [periplasm] → proton [cytosol] + Morphine 3-Glucuronide [cytosol]

768. Morphine 6-Glucuronide diffusion extracellular to periplasm (MRPHN_6GLCtex)
   Morphine 6-Glucuronide [extracellular space] ⇌ Morphine 6-Glucuronide [periplasm]

769. Glucuronate transport in via proton symport Morphine 6-Glucuronide, periplasmatic (MRPHN_6GLCt2pp)
   proton [periplasm] + Morphine 6-Glucuronide [periplasm] → proton [cytosol] + Morphine 6-Glucuronide [cytosol]

770. beta-glucuronidase reaction product export Morphine, periplasmatic (MRPHNtepp)
   Morphine [cytosol] → Morphine [periplasm]

771. Morphine diffusion extracellular to periplasm (MRPHNtex)
   Morphine [extracellular space] ⇌ Morphine [periplasm]

772. methanesulfonate diffusion extracellular to periplasm (MSO3tex)
   methanesulfonate [extracellular space] ⇌ methanesulfonate [periplasm]

773. methanesulfonate transport via ABC system (periplasm), periplasmatic (MSO3abcpp)
   ATP [cytosol] + Water [cytosol] + methanesulfonate [periplasm] → ADP [cytosol] + proton [cytosol] + methanesulfonate [cytosol] + hydrogenphosphate [cytosol]

774. Transport of Thf, Extracellular , periplasmatic (MTHFTepp)
   5-Methyltetrahydrofolate [cytosol] → 5-Methyltetrahydrofolate [periplasm]

775. Metronidazole Beta-D-Glucuronide diffusion extracellular to periplasm (MTZ_GLCtex)
   Metronidazole Beta-D-Glucuronide [extracellular space] ⇌ Metronidazole Beta-D-Glucuronide [periplasm]

776. Glucuronate transport in via proton symport Metronidazole Beta-D-Glucuronide, periplasmatic (MTZ_GLCt2pp)
   proton [periplasm] + Metronidazole Beta-D-Glucuronide [periplasm] → proton [cytosol] + Metronidazole Beta-D-Glucuronide [cytosol]

777. beta-glucuronidase reaction product export Metronidazole, periplasmatic (MTZtepp)
   Metronidazole [cytosol] → Metronidazole [periplasm]

778. Metronidazole diffusion extracellular to periplasm (MTZtex)
   Metronidazole [extracellular space] ⇌ Metronidazole [periplasm]

779. Sodium diffusion extracellular to periplasm (NA1tex)
   Sodium [extracellular space] ⇌ Sodium [periplasm]

780. Nicotinic acid transport by proton symport reversible, periplasmatic (NACt2rpp)
   proton [cytosol] + Nicotinate [cytosol] ⇌ proton [periplasm] + Nicotinate [periplasm]

781. Nicotinate diffusion extracellular to periplasm (NACtex)
   Nicotinate [extracellular space] ⇌ Nicotinate [periplasm]

782. Sodium Proton Antiporter (H:Na Is 1:1), periplasmatic (NAt3_1pp)
   proton [periplasm] + Sodium [cytosol] ⇌ proton [cytosol] + Sodium [periplasm]

783. Nicotinamide transport by proton symport reversible, periplasmatic (NCAMt2rpp)
   proton [cytosol] + Nicotinamide [cytosol] ⇌ proton [periplasm] + Nicotinamide [periplasm]

784. Nicotinamide diffusion extracellular to periplasm (NCAMtex)
   Nicotinamide [extracellular space] ⇌ Nicotinamide [periplasm]

785. Nitrosochloramphenicol diffusion extracellular to periplasm (NCHLPHNCLtex)
   Nitrosochloramphenicol [extracellular space] ⇌ Nitrosochloramphenicol [periplasm]

786. Transport of Ammonium ion, periplasmatic (NH4tbpp)
   Ammonium [periplasm] ⇌ Ammonium [cytosol]

787. Ammonium diffusion extracellular to periplasm (NH4tex)
   Ammonium [extracellular space] ⇌ Ammonium [periplasm]

788. NMN diffusion extracellular to periplasm (NMNtex)
   NMN [extracellular space] ⇌ NMN [periplasm]

789. NMN permease, periplasmatic (NMNPpp)
   NMN [periplasm] → NMN [cytosol]

790. Nitrite diffusion extracellular to periplasm (NO2tex)
   Nitrite [extracellular space] ⇌ Nitrite [periplasm]

791. nitrite transport in via proton symport, irreversible, periplasmatic (NO2t2pp)
   proton [periplasm] + Nitrite [periplasm] → proton [cytosol] + Nitrite [cytosol]

792. nitrate transport in via nitrite antiport, periplasmatic (NO3t7pp)
   Nitrite [cytosol] + Nitrate [periplasm] → Nitrite [periplasm] + Nitrate [cytosol]

793. Nitrate diffusion extracellular to periplasm (NO3tex)
   Nitrate [extracellular space] ⇌ Nitrate [periplasm]

794. nitrate transport via ABC system, periplasmatic (NO3abcpp), EC 3.6.3.26
   ATP [cytosol] + Water [cytosol] + Nitrate [periplasm] → ADP [cytosol] + proton [cytosol] + Nitrate [cytosol] + hydrogenphosphate [cytosol]

795. nitrate transport in via proton symport, periplasmatic (NO3t2pp)
   proton [periplasm] + Nitrate [periplasm] → proton [cytosol] + Nitrate [cytosol]

796. Nisoldipine (M5) Glucuronide diffusion extracellular to periplasm (NSLDP_M5_GLCtex)
   Nisoldipine (M5) Glucuronide [extracellular space] ⇌ Nisoldipine (M5) Glucuronide [periplasm]

797. Glucuronate transport in via proton symport Nisoldipine (M5) Glucuronide, periplasmatic (NSLDP_M5_GLCt2pp)
   proton [periplasm] + Nisoldipine (M5) Glucuronide [periplasm] → proton [cytosol] + Nisoldipine (M5) Glucuronide [cytosol]

798. beta-glucuronidase reaction product export Nisoldipine (M5), periplasmatic (NSLDP_M5tepp)
   Nisoldipine (M5) [cytosol] → Nisoldipine (M5) [periplasm]

799. Nisoldipine (M5) diffusion extracellular to periplasm (NSLDP_M5tex)
   Nisoldipine (M5) [extracellular space] ⇌ Nisoldipine (M5) [periplasm]

800. Norverapamil Glucuronide diffusion extracellular to periplasm (NVERP_GLCtex)
   Norverapamil Glucuronide [extracellular space] ⇌ Norverapamil Glucuronide [periplasm]

801. Glucuronate transport in via proton symport Norverapamil Glucuronide, periplasmatic (NVERP_GLCt2pp)
   proton [periplasm] + Norverapamil Glucuronide [periplasm] → proton [cytosol] + Norverapamil Glucuronide [cytosol]

802. Norverapamil diffusion extracellular to periplasm (NVERPtex)
   Norverapamil [extracellular space] ⇌ Norverapamil [periplasm]

803. Nitrazepam, Benzalin, Neozepam diffusion extracellular to periplasm (NZPtex)
   Nitrazepam, Benzalin, Neozepam [extracellular space] ⇌ Nitrazepam, Benzalin, Neozepam [periplasm]

804. N-Hydroxylated Phenacetin Glucuronide diffusion extracellular to periplasm (N_OH_PHTN_GLCtex)
   N-Hydroxylated Phenacetin Glucuronide [extracellular space] ⇌ N-Hydroxylated Phenacetin Glucuronide [periplasm]

805. Glucuronate transport in via proton symport N-Hydroxylated Phenacetin Glucuronide, periplasmatic (N_OH_PHTN_GLCt2pp)
   N-Hydroxylated Phenacetin Glucuronide [periplasm] + proton [periplasm] → N-Hydroxylated Phenacetin Glucuronide [cytosol] + proton [cytosol]

806. beta-glucuronidase reaction product export N-Hydroxylated Phenacetin, periplasmatic (N_OH_PHTNtepp)
   N-Hydroxylated Phenacetin [cytosol] → N-Hydroxylated Phenacetin [periplasm]

807. N-Hydroxylated Phenacetin diffusion extracellular to periplasm (N_OH_PHTNtex)
   N-Hydroxylated Phenacetin [extracellular space] ⇌ N-Hydroxylated Phenacetin [periplasm]

808. O2 transport in via diffusion, periplasmatic (O2t5ipp)
   O2 [periplasm] → O2 [cytosol]

809. O2 diffusion extracellular to periplasm (O2tex)
   O2 [extracellular space] ⇌ O2 [periplasm]

810. octadecanoate (n-C18:0) diffusion extracellular to periplasm (OCDCAtex)
   octadecanoate (n-C18:0) [extracellular space] ⇌ octadecanoate (n-C18:0) [periplasm]

811. Octadecanoate transport via proton symport, periplasmatic (OCDCAt2pp)
   proton [periplasm] + octadecanoate (n-C18:0) [periplasm] → proton [cytosol] + octadecanoate (n-C18:0) [cytosol]

812. O-Desmethylepigalantamine Glucuronide diffusion extracellular to periplasm (ODSM_EGLTMN_GLCtex)
   O-Desmethylepigalantamine Glucuronide [extracellular space] ⇌ O-Desmethylepigalantamine Glucuronide [periplasm]

813. Glucuronate transport in via proton symport O-Desmethylepigalantamine Glucuronide, periplasmatic (ODSM_EGLTMN_GLCt2pp)
   proton [periplasm] + O-Desmethylepigalantamine Glucuronide [periplasm] → proton [cytosol] + O-Desmethylepigalantamine Glucuronide [cytosol]

814. beta-glucuronidase reaction product export O-Desmethylepigalantamine, periplasmatic (ODSM_EGLTMNtepp)
   O-Desmethylepigalantamine [cytosol] → O-Desmethylepigalantamine [periplasm]

815. O-Desmethylepigalantamine diffusion extracellular to periplasm (ODSM_EGLTMNtex)
   O-Desmethylepigalantamine [extracellular space] ⇌ O-Desmethylepigalantamine [periplasm]

816. O-Desmethylgalantamine Glucuronide diffusion extracellular to periplasm (ODSM_GLTMN_GLCtex)
   O-Desmethylgalantamine Glucuronide [extracellular space] ⇌ O-Desmethylgalantamine Glucuronide [periplasm]

817. Glucuronate transport in via proton symport O-Desmethylgalantamine Glucuronide, periplasmatic (ODSM_GLTMN_GLCt2pp)
   proton [periplasm] + O-Desmethylgalantamine Glucuronide [periplasm] → proton [cytosol] + O-Desmethylgalantamine Glucuronide [cytosol]

818. beta-glucuronidase reaction product export O-Desmethylgalantamine, periplasmatic (ODSM_GLTMNtepp)
   O-Desmethylgalantamine [cytosol] → O-Desmethylgalantamine [periplasm]

819. O-Desmethylgalantamine diffusion extracellular to periplasm (ODSM_GLTMNtex)
   O-Desmethylgalantamine [extracellular space] ⇌ O-Desmethylgalantamine [periplasm]

820. Etravarine Monohydroxylated Glucuronide (M7) diffusion extracellular to periplasm (OH_ETR_GLCtex)
   Etravarine Monohydroxylated Glucuronide (M7) [extracellular space] ⇌ Etravarine Monohydroxylated Glucuronide (M7) [periplasm]

821. Glucuronate transport in via proton symport Etravarine Monohydroxylated Glucuronide (M7), periplasmatic (OH_ETR_GLCt2pp)
   proton [periplasm] + Etravarine Monohydroxylated Glucuronide (M7) [periplasm] → proton [cytosol] + Etravarine Monohydroxylated Glucuronide (M7) [cytosol]

822. beta-glucuronidase reaction product export Etravarine Monohydroxylated (M1  M2  M3), periplasmatic (OH_ETRtepp)
   Etravarine Monohydroxylated (M1, M2, M3) [cytosol] → Etravarine Monohydroxylated (M1, M2, M3) [periplasm]

823. Etravarine Monohydroxylated (M1, M2, M3) diffusion extracellular to periplasm (OH_ETRtex)
   Etravarine Monohydroxylated (M1, M2, M3) [extracellular space] ⇌ Etravarine Monohydroxylated (M1, M2, M3) [periplasm]

824. Phenobarbital O-Glucuronide diffusion extracellular to periplasm (OH_PBL_GLCtex)
   Phenobarbital O-Glucuronide [extracellular space] ⇌ Phenobarbital O-Glucuronide [periplasm]

825. Glucuronate transport in via proton symport Phenobarbital O-Glucuronide, periplasmatic (OH_PBL_GLCt2pp)
   proton [periplasm] + Phenobarbital O-Glucuronide [periplasm] → proton [cytosol] + Phenobarbital O-Glucuronide [cytosol]

826. beta-glucuronidase reaction product export P-Hydroxyphenobarbital, periplasmatic (OH_PBLtepp)
   P-Hydroxyphenobarbital [cytosol] → P-Hydroxyphenobarbital [periplasm]

827. P-Hydroxyphenobarbital diffusion extracellular to periplasm (OH_PBLtex)
   P-Hydroxyphenobarbital [extracellular space] ⇌ P-Hydroxyphenobarbital [periplasm]

828. phenylacetate diffusion extracellular to periplasm (PACtex)
   phenylacetate [extracellular space] ⇌ phenylacetate [periplasm]

829. phenylacetate transport in via proton symporter, periplasmatic (PACt2rpp)
   proton [periplasm] + phenylacetate [periplasm] ⇌ proton [cytosol] + phenylacetate [cytosol]

830. Lead diffusion extracellular to periplasm (PBtex)
   Lead [extracellular space] ⇌ Lead [periplasm]

831. Lead (Pb+2) ABC transporter, periplasmatic (PBtpp)
   ATP [cytosol] + Water [cytosol] + Lead [cytosol] → ADP [cytosol] + proton [cytosol] + Lead [periplasm] + hydrogenphosphate [cytosol]

832. p-Cresol diffusion extracellular to periplasm (PCRESOLtex)
   p-Cresol [extracellular space] ⇌ p-Cresol [periplasm]

833. p-cresol transport via proton symport, periplasmatic (PCRESOLt2rpp)
   proton [periplasm] + p-Cresol [periplasm] ⇌ proton [cytosol] + p-Cresol [cytosol]

834. Protoheme diffusion extracellular to periplasm (PHEMEtex)
   Protoheme [extracellular space] ⇌ Protoheme [periplasm]

835. Heme transport via ABC system, periplasmatic (HEMEtipp)
   ATP [cytosol] + Water [cytosol] + Protoheme [periplasm] → ADP [cytosol] + proton [cytosol] + Protoheme [cytosol] + hydrogenphosphate [cytosol]

836. L-phenylalanine diffusion extracellular to periplasm (PHE_Ltex)
   L-phenylalanine [extracellular space] ⇌ L-phenylalanine [periplasm]

837. L-phenylalanine transport via proton symport, periplasmatic (PHEt2pp)
   proton [periplasm] + L-phenylalanine [periplasm] → proton [cytosol] + L-phenylalanine [cytosol]

838. Transport of L-Phenylalanine  via Diffusion, periplasmatic (PHEtecpp)
   L-phenylalanine [periplasm] ⇌ L-phenylalanine [cytosol]

839. 3-(3-Hydroxyphenyl)Propionate Glucuronide diffusion extracellular to periplasm (PHPPA_GLCtex)
   3-(3-Hydroxyphenyl)Propionate Glucuronide [extracellular space] ⇌ 3-(3-Hydroxyphenyl)Propionate Glucuronide [periplasm]

840. Glucuronate transport in via proton symport 3-(3-Hydroxyphenyl)Propionate Glucuronide, periplasmatic (PHPPA_GLCt2pp)
   proton [periplasm] + 3-(3-Hydroxyphenyl)Propionate Glucuronide [periplasm] → proton [cytosol] + 3-(3-Hydroxyphenyl)Propionate Glucuronide [cytosol]

841. beta-glucuronidase reaction product export 3-(3-hydroxyphenyl)propionate, periplasmatic (PHPPAtepp)
   p-hydroxyphenylpropionic acid [cytosol] → p-hydroxyphenylpropionic acid [periplasm]

842. p-hydroxyphenylpropionic acid diffusion extracellular to periplasm (PHPPAtex)
   p-hydroxyphenylpropionic acid [extracellular space] ⇌ p-hydroxyphenylpropionic acid [periplasm]

843. Phenacetin Glucuronide diffusion extracellular to periplasm (PHTN_GLCtex)
   Phenacetin Glucuronide [extracellular space] ⇌ Phenacetin Glucuronide [periplasm]

844. Glucuronate transport in via proton symport Phenacetin Glucuronide, periplasmatic (PHTN_GLCt2pp)
   proton [periplasm] + Phenacetin Glucuronide [periplasm] → proton [cytosol] + Phenacetin Glucuronide [cytosol]

845. Pimelate diffusion extracellular to periplasm (PIMEtex)
   Pimelate [extracellular space] ⇌ Pimelate [periplasm]

846. pimelate transport via diffusion, reversible, periplasmatic (PIMEtrpp)
   Pimelate [periplasm] ⇌ Pimelate [cytosol]

847. phosphate transport via ABC system, periplasmatic (PIabcpp)
   ATP [cytosol] + Water [cytosol] + hydrogenphosphate [periplasm] → ADP [cytosol] + proton [cytosol] + 2 hydrogenphosphate [cytosol]

848. PIt6b irreversible, periplasmatic (PIt6bipp)
   proton [periplasm] + hydrogenphosphate [periplasm] → proton [cytosol] + hydrogenphosphate [cytosol]

849. PIt7ir, periplasmatic (PIt7irpp)
   3 Sodium [periplasm] + hydrogenphosphate [periplasm] → 3 Sodium [cytosol] + hydrogenphosphate [cytosol]

850. hydrogenphosphate diffusion extracellular to periplasm (PItex)
   hydrogenphosphate [extracellular space] ⇌ hydrogenphosphate [periplasm]

851. (R)-Pantothenate diffusion extracellular to periplasm (PNTO_Rtex)
   (R)-Pantothenate [extracellular space] ⇌ (R)-Pantothenate [periplasm]

852. Pantothenate sodium symporter, periplasmatic (PNTOt4pp)
   Sodium [periplasm] + (R)-Pantothenate [periplasm] → Sodium [cytosol] + (R)-Pantothenate [cytosol]

853. Propionate transport via proton symport reversible, periplasmatic (PPAt2rpp)
   proton [cytosol] + Propionate [cytosol] ⇌ proton [periplasm] + Propionate [periplasm]

854. propionate diffusion extracellular to periplasm (PPAtex)
   Propionate [extracellular space] ⇌ Propionate [periplasm]

855. Diphosphate export via proton symport, periplasmatic (PPIt2epp)
   proton [cytosol] + Diphosphate [cytosol] → proton [periplasm] + Diphosphate [periplasm]

856. Diphosphate diffusion extracellular to periplasm (PPItex)
   Diphosphate [extracellular space] ⇌ Diphosphate [periplasm]

857. Phenylpropanoate diffusion extracellular to periplasm (PPPNtex)
   Phenylpropanoate [extracellular space] ⇌ Phenylpropanoate [periplasm]

858. 3-phenylpropionate transport via proton symport, reversible, periplasmatic (PPPNt2rpp)
   proton [periplasm] + Phenylpropanoate [periplasm] ⇌ proton [cytosol] + Phenylpropanoate [cytosol]

859. Probenecid Acyl Beta-D-Glucuronide diffusion extracellular to periplasm (PROB_GLCtex)
   Probenecid Acyl Beta-D-Glucuronide [extracellular space] ⇌ Probenecid Acyl Beta-D-Glucuronide [periplasm]

860. Glucuronate transport in via proton symport Probenecid Acyl Beta-D-Glucuronide, periplasmatic (PROB_GLCt2pp)
   proton [periplasm] + Probenecid Acyl Beta-D-Glucuronide [periplasm] → proton [cytosol] + Probenecid Acyl Beta-D-Glucuronide [cytosol]

861. beta-glucuronidase reaction product export Probenecid, periplasmatic (PROBtepp)
   Probenecid [cytosol] → Probenecid [periplasm]

862. Probenecid diffusion extracellular to periplasm (PROBtex)
   Probenecid [extracellular space] ⇌ Probenecid [periplasm]

863. Prontosil Glucuronide diffusion extracellular to periplasm (PRONT_GLCtex)
   Prontosil Glucuronide [extracellular space] ⇌ Prontosil Glucuronide [periplasm]

864. Glucuronate transport in via proton symport Prontosil Glucuronide, periplasmatic (PRONT_GLCt2pp)
   proton [periplasm] + Prontosil Glucuronide [periplasm] → proton [cytosol] + Prontosil Glucuronide [cytosol]

865. beta-glucuronidase reaction product export Prontosil, periplasmatic (PRONTtepp)
   Prontosil [cytosol] → Prontosil [periplasm]

866. Prontosil diffusion extracellular to periplasm (PRONTtex)
   Prontosil [extracellular space] ⇌ Prontosil [periplasm]

867. Propranolol Glucuronide diffusion extracellular to periplasm (PROPL_GLCtex)
   Propranolol Glucuronide [extracellular space] ⇌ Propranolol Glucuronide [periplasm]

868. Glucuronate transport in via proton symport Propranolol Glucuronide, periplasmatic (PROPL_GLCt2pp)
   proton [periplasm] + Propranolol Glucuronide [periplasm] → proton [cytosol] + Propranolol Glucuronide [cytosol]

869. beta-glucuronidase reaction product export Propranolol, periplasmatic (PROPLtepp)
   Propranolol [cytosol] → Propranolol [periplasm]

870. Propranolol diffusion extracellular to periplasm (PROPLtex)
   Propranolol [extracellular space] ⇌ Propranolol [periplasm]

871. L-proline diffusion extracellular to periplasm (PRO_Ltex)
   L-proline [extracellular space] ⇌ L-proline [periplasm]

872. Transport of Proline via Pat4, periplasmatic (PROPAT4tepp)
   L-proline [periplasm] ⇌ L-proline [cytosol]

873. L-proline transport via ABC system, periplasmatic (PROabcpp)
   ATP [cytosol] + Water [cytosol] + L-proline [periplasm] → ADP [cytosol] + proton [cytosol] + hydrogenphosphate [cytosol] + L-proline [cytosol]

874. L proline transport in via proton symport, periplasmatic (PROt2pp)
   proton [periplasm] + L-proline [periplasm] → proton [cytosol] + L-proline [cytosol]

875. Na+/Proline-L Symporter, periplasmatic (PROt4pp)
   Sodium [periplasm] + L-proline [periplasm] → Sodium [cytosol] + L-proline [cytosol]

876. Paroxetine Mii Glucuronide diffusion extracellular to periplasm (PRX_MII_GLCtex)
   Paroxetine Mii Glucuronide [extracellular space] ⇌ Paroxetine Mii Glucuronide [periplasm]

877. Glucuronate transport in via proton symport Paroxetine Mii Glucuronide, periplasmatic (PRX_MII_GLCt2pp)
   proton [periplasm] + Paroxetine Mii Glucuronide [periplasm] → proton [cytosol] + Paroxetine Mii Glucuronide [cytosol]

878. beta-glucuronidase reaction product export Paroxetine Mii, periplasmatic (PRX_MIItepp)
   Paroxetine Mii [cytosol] → Paroxetine Mii [periplasm]

879. Paroxetine Mii diffusion extracellular to periplasm (PRX_MIItex)
   Paroxetine Mii [extracellular space] ⇌ Paroxetine Mii [periplasm]

880. Paroxetine Mi Glucuronide diffusion extracellular to periplasm (PRX_MI_GLCtex)
   Paroxetine Mi Glucuronide [extracellular space] ⇌ Paroxetine Mi Glucuronide [periplasm]

881. Glucuronate transport in via proton symport Paroxetine Mi Glucuronide, periplasmatic (PRX_MI_GLCt2pp)
   proton [periplasm] + Paroxetine Mi Glucuronide [periplasm] → proton [cytosol] + Paroxetine Mi Glucuronide [cytosol]

882. beta-glucuronidase reaction product export Paroxetine Mi, periplasmatic (PRX_MItepp)
   Paroxetine Mi [cytosol] → Paroxetine Mi [periplasm]

883. Paroxetine Mi diffusion extracellular to periplasm (PRX_MItex)
   Paroxetine Mi [extracellular space] ⇌ Paroxetine Mi [periplasm]

884. Putrescine diffusion extracellular to periplasm (PTRCtex)
   Putrescine [extracellular space] ⇌ Putrescine [periplasm]

885. Putrescine-ABC transport, periplasmatic (PTRCabcpp), EC 3.6.3.31
   ATP [cytosol] + Water [cytosol] + Putrescine [periplasm] → ADP [cytosol] + proton [cytosol] + hydrogenphosphate [cytosol] + Putrescine [cytosol]

886. putrescine excretion (cytosol to extracellular), periplasmatic (PTRCtex2pp)
   Putrescine [cytosol] → Putrescine [periplasm]

887. pitavastatin-glucuronide diffusion extracellular to periplasm (PTVSTGLUCtex)
   pitavastatin-glucuronide [extracellular space] ⇌ pitavastatin-glucuronide [periplasm]

888. Glucuronate transport in via proton symport pitavastatin-glucuronide, periplasmatic (PTVSTGLUCt2pp)
   proton [periplasm] + pitavastatin-glucuronide [periplasm] → proton [cytosol] + pitavastatin-glucuronide [cytosol]

889. beta-glucuronidase reaction product export pitavastatin, periplasmatic (PTVSTtepp)
   pitavastatin [cytosol] → pitavastatin [periplasm]

890. pitavastatin diffusion extracellular to periplasm (PTVSTtex)
   pitavastatin [extracellular space] ⇌ pitavastatin [periplasm]

891. pravastatin glucuronide diffusion extracellular to periplasm (PVSGLUCtex)
   pravastatin glucuronide [extracellular space] ⇌ pravastatin glucuronide [periplasm]

892. Glucuronate transport in via proton symport pravastatin glucuronide, periplasmatic (PVSGLUCt2pp)
   proton [periplasm] + pravastatin glucuronide [periplasm] → proton [cytosol] + pravastatin glucuronide [cytosol]

893. beta-glucuronidase reaction product export pravastatin, periplasmatic (PVStepp)
   pravastatin [cytosol] → pravastatin [periplasm]

894. pravastatin diffusion extracellular to periplasm (PVStex)
   pravastatin [extracellular space] ⇌ pravastatin [periplasm]

895. Pyridoxamine diffusion extracellular to periplasm (PYDAMtex)
   Pyridoxamine [extracellular space] ⇌ Pyridoxamine [periplasm]

896. Pyridoxamine transport via ECF transporter, periplasmatic (PYDAMabcpp)
   ATP [cytosol] + Water [cytosol] + Pyridoxamine [periplasm] → ADP [cytosol] + proton [cytosol] + hydrogenphosphate [cytosol] + Pyridoxamine [cytosol]

897. Pyridoxine diffusion extracellular to periplasm (PYDXNtex)
   Pyridoxine [extracellular space] ⇌ Pyridoxine [periplasm]

898. Pyridoxine transport via ECF transporter, periplasmatic (PYDXNabcpp)
   ATP [cytosol] + Water [cytosol] + Pyridoxine [periplasm] → ADP [cytosol] + proton [cytosol] + hydrogenphosphate [cytosol] + Pyridoxine [cytosol]

899. Pyridoxal diffusion extracellular to periplasm (PYDXtex)
   Pyridoxal [extracellular space] ⇌ Pyridoxal [periplasm]

900. Pyridoxal transport via ECF transporter, periplasmatic (PYDXabcpp)
   ATP [cytosol] + Water [cytosol] + Pyridoxal [periplasm] → ADP [cytosol] + proton [cytosol] + hydrogenphosphate [cytosol] + Pyridoxal [cytosol]

901. Ubiquinone-8 diffusion extracellular to periplasm (Q8tex)
   Ubiquinone-8 [extracellular space] ⇌ Ubiquinone-8 [periplasm]

902. Lactam N-Glucuronide Of R406 diffusion extracellular to periplasm (R406_GLCtex)
   Lactam N-Glucuronide Of R406 [extracellular space] ⇌ Lactam N-Glucuronide Of R406 [periplasm]

903. Glucuronate transport in via proton symport Lactam N-Glucuronide Of R406, periplasmatic (R406_GLCt2pp)
   proton [periplasm] + Lactam N-Glucuronide Of R406 [periplasm] → proton [cytosol] + Lactam N-Glucuronide Of R406 [cytosol]

904. beta-glucuronidase reaction product export R406, periplasmatic (R406tepp)
   R406 [cytosol] → R406 [periplasm]

905. R406 diffusion extracellular to periplasm (R406tex)
   R406 [extracellular space] ⇌ R406 [periplasm]

906. Glucuronide R529 diffusion extracellular to periplasm (R529_GLCtex)
   Glucuronide R529 [extracellular space] ⇌ Glucuronide R529 [periplasm]

907. Glucuronate transport in via proton symport Glucuronide R529, periplasmatic (R529_GLCt2pp)
   proton [periplasm] + Glucuronide R529 [periplasm] → proton [cytosol] + Glucuronide R529 [cytosol]

908. beta-glucuronidase reaction product export R529, periplasmatic (R529tepp)
   R529 [cytosol] → R529 [periplasm]

909. R529 diffusion extracellular to periplasm (R529tex)
   R529 [extracellular space] ⇌ R529 [periplasm]

910. R788 (Fostamatinib) diffusion extracellular to periplasm (R788tex)
   R788 (Fostamatinib) [extracellular space] ⇌ R788 (Fostamatinib) [periplasm]

911. regorafenib-N-?î?Ö-glucuronide diffusion extracellular to periplasm (REGFNB_GLCtex)
   regorafenib-N-ß-glucuronide [extracellular space] ⇌ regorafenib-N-ß-glucuronide [periplasm]

912. Glucuronate transport in via proton symport regorafenib-glucuronide, periplasmatic (REGFNB_GLCt2pp)
   proton [periplasm] + regorafenib-N-ß-glucuronide [periplasm] → proton [cytosol] + regorafenib-N-ß-glucuronide [cytosol]

913. beta-glucuronidase reaction product export regorafenib, periplasmatic (REGFNBtepp)
   Regorafenib [cytosol] → Regorafenib [periplasm]

914. Regorafenib diffusion extracellular to periplasm (REGFNBtex)
   Regorafenib [extracellular space] ⇌ Regorafenib [periplasm]

915. Repaglinide Acyl-Beta-D-Glucuronide diffusion extracellular to periplasm (REP_GLCtex)
   Repaglinide Acyl-Beta-D-Glucuronide [extracellular space] ⇌ Repaglinide Acyl-Beta-D-Glucuronide [periplasm]

916. Glucuronate transport in via proton symport Repaglinide Acyl-Beta-D-Glucuronide, periplasmatic (REP_GLCt2pp)
   proton [periplasm] + Repaglinide Acyl-Beta-D-Glucuronide [periplasm] → proton [cytosol] + Repaglinide Acyl-Beta-D-Glucuronide [cytosol]

917. beta-glucuronidase reaction product export Repaglinide, periplasmatic (REPtepp)
   Repaglinide [cytosol] → Repaglinide [periplasm]

918. Repaglinide diffusion extracellular to periplasm (REPtex)
   Repaglinide [extracellular space] ⇌ Repaglinide [periplasm]

919. Riboflavin diffusion extracellular to periplasm (RIBFLVtex)
   Riboflavin [extracellular space] ⇌ Riboflavin [periplasm]

920. riboflavin transport in via proton symport reversible, periplasmatic (RIBFLVt2rpp)
   proton [periplasm] + Riboflavin [periplasm] ⇌ proton [cytosol] + Riboflavin [cytosol]

921. D-ribose diffusion extracellular to periplasm (RIB_Dtex)
   D-ribose [extracellular space] ⇌ D-ribose [periplasm]

922. D-ribose transport via ABC system, periplasmatic (RIBabcpp), EC 3.6.3.17
   ATP [cytosol] + Water [cytosol] + D-ribose [periplasm] → ADP [cytosol] + proton [cytosol] + hydrogenphosphate [cytosol] + D-ribose [cytosol]

923. D-ribose transport out via ABC system, periplasmatic (RIBABCtepp)
   ATP [cytosol] + Water [cytosol] + D-ribose [cytosol] → ADP [cytosol] + proton [cytosol] + hydrogenphosphate [cytosol] + D-ribose [periplasm]

924. L-Rhamnose diffusion extracellular to periplasm (RMNtex)
   L-Rhamnose [extracellular space] ⇌ L-Rhamnose [periplasm]

925. L-rhamnose transport via proton symport, periplasmatic (RMNt2pp)
   proton [periplasm] + L-Rhamnose [periplasm] ⇌ proton [cytosol] + L-Rhamnose [cytosol]

926. SKF 104557 Carbamyl Glucuronide diffusion extracellular to periplasm (RPN_104557_CB_GLCtex)
   SKF 104557 Carbamyl Glucuronide [extracellular space] ⇌ SKF 104557 Carbamyl Glucuronide [periplasm]

927. Glucuronate transport in via proton symport SKF 104557 Carbamyl Glucuronide, periplasmatic (RPN_104557_CB_GLCt2pp)
   proton [periplasm] + SKF 104557 Carbamyl Glucuronide [periplasm] → proton [cytosol] + SKF 104557 Carbamyl Glucuronide [cytosol]

928. beta-glucuronidase reaction product export SKF 104557  (N-Despropyl Ropinirole), periplasmatic (RPN_104557tepp)
   SKF 104557 (N-Despropyl Ropinirole) [cytosol] → SKF 104557 (N-Despropyl Ropinirole) [periplasm]

929. SKF 104557  (N-Despropyl Ropinirole) diffusion extracellular to periplasm (RPN_104557tex)
   SKF 104557 (N-Despropyl Ropinirole) [extracellular space] ⇌ SKF 104557 (N-Despropyl Ropinirole) [periplasm]

930. SKF 96990 Glucuronide diffusion extracellular to periplasm (RPN_96990_GLCtex)
   SKF 96990 Glucuronide [extracellular space] ⇌ SKF 96990 Glucuronide [periplasm]

931. Glucuronate transport in via proton symport SKF 96990 Glucuronide, periplasmatic (RPN_96990_GLCt2pp)
   proton [periplasm] + SKF 96990 Glucuronide [periplasm] → proton [cytosol] + SKF 96990 Glucuronide [cytosol]

932. beta-glucuronidase reaction product export SKF 96990, periplasmatic (RPN_96990tepp)
   SKF 96990 [cytosol] → SKF 96990 [periplasm]

933. SKF 96990 diffusion extracellular to periplasm (RPN_96990tex)
   SKF 96990 [extracellular space] ⇌ SKF 96990 [periplasm]

934. SKF 89124 Glucuronide diffusion extracellular to periplasm (RPN_OH_GLCtex)
   SKF 89124 Glucuronide [extracellular space] ⇌ SKF 89124 Glucuronide [periplasm]

935. Glucuronate transport in via proton symport SKF 89124 Glucuronide, periplasmatic (RPN_OH_GLCt2pp)
   proton [periplasm] + SKF 89124 Glucuronide [periplasm] → proton [cytosol] + SKF 89124 Glucuronide [cytosol]

936. beta-glucuronidase reaction product export Hydroxy Ropinirole, periplasmatic (RPN_OHtepp)
   Hydroxy Ropinirole [cytosol] → Hydroxy Ropinirole [periplasm]

937. Hydroxy Ropinirole diffusion extracellular to periplasm (RPN_OHtex)
   Hydroxy Ropinirole [extracellular space] ⇌ Hydroxy Ropinirole [periplasm]

938. rosuvastatin-glucuronide diffusion extracellular to periplasm (RSVGLUCtex)
   rosuvastatin-glucuronide [extracellular space] ⇌ rosuvastatin-glucuronide [periplasm]

939. Glucuronate transport in via proton symport rosuvastatin-glucuronide, periplasmatic (RSVGLUCt2pp)
   proton [periplasm] + rosuvastatin-glucuronide [periplasm] → proton [cytosol] + rosuvastatin-glucuronide [cytosol]

940. beta-glucuronidase reaction product export rosuvastatin, periplasmatic (RSVtepp)
   rosuvastatin [cytosol] → rosuvastatin [periplasm]

941. rosuvastatin diffusion extracellular to periplasm (RSVtex)
   rosuvastatin [extracellular space] ⇌ rosuvastatin [periplasm]

942. R-6-Hydroxywarfarin Glucuronate diffusion extracellular to periplasm (R_6OH_WARF_GLCtex)
   R-6-Hydroxywarfarin Glucuronate [extracellular space] ⇌ R-6-Hydroxywarfarin Glucuronate [periplasm]

943. Glucuronate transport in via proton symport R-6-Hydroxywarfarin Glucuronate, periplasmatic (R_6OH_WARF_GLCt2pp)
   R-6-Hydroxywarfarin Glucuronate [periplasm] + proton [periplasm] → R-6-Hydroxywarfarin Glucuronate [cytosol] + proton [cytosol]

944. beta-glucuronidase reaction product export R-6-Hydroxywarfarin, periplasmatic (R_6OH_WARFtepp)
   R-6-Hydroxywarfarin [cytosol] → R-6-Hydroxywarfarin [periplasm]

945. R-6-Hydroxywarfarin diffusion extracellular to periplasm (R_6OH_WARFtex)
   R-6-Hydroxywarfarin [extracellular space] ⇌ R-6-Hydroxywarfarin [periplasm]

946. R-7-Hydroxy Warfarin Glucuronate diffusion extracellular to periplasm (R_7OH_WARF_GLCtex)
   R-7-Hydroxy Warfarin Glucuronate [extracellular space] ⇌ R-7-Hydroxy Warfarin Glucuronate [periplasm]

947. Glucuronate transport in via proton symport R-7-Hydroxy Warfarin Glucuronate, periplasmatic (R_7OH_WARF_GLCt2pp)
   R-7-Hydroxy Warfarin Glucuronate [periplasm] + proton [periplasm] → R-7-Hydroxy Warfarin Glucuronate [cytosol] + proton [cytosol]

948. beta-glucuronidase reaction product export R-7-Hydroxywarfarin, periplasmatic (R_7OH_WARFtepp)
   R-7-Hydroxywarfarin [cytosol] → R-7-Hydroxywarfarin [periplasm]

949. R-7-Hydroxywarfarin diffusion extracellular to periplasm (R_7OH_WARFtex)
   R-7-Hydroxywarfarin [extracellular space] ⇌ R-7-Hydroxywarfarin [periplasm]

950. R-8-Hydroxywarfarin Glucuronate diffusion extracellular to periplasm (R_8OH_WARF_GLCtex)
   R-8-Hydroxywarfarin Glucuronate [extracellular space] ⇌ R-8-Hydroxywarfarin Glucuronate [periplasm]

951. Glucuronate transport in via proton symport R-8-Hydroxywarfarin Glucuronate, periplasmatic (R_8OH_WARF_GLCt2pp)
   R-8-Hydroxywarfarin Glucuronate [periplasm] + proton [periplasm] → R-8-Hydroxywarfarin Glucuronate [cytosol] + proton [cytosol]

952. beta-glucuronidase reaction product export R-8-Hydroxywarfarin, periplasmatic (R_8OH_WARFtepp)
   R-8-Hydroxywarfarin [cytosol] → R-8-Hydroxywarfarin [periplasm]

953. R-8-Hydroxywarfarin diffusion extracellular to periplasm (R_8OH_WARFtex)
   R-8-Hydroxywarfarin [extracellular space] ⇌ R-8-Hydroxywarfarin [periplasm]

954. Salicin diffusion extracellular to periplasm (SALCNtex)
   Salicin [extracellular space] ⇌ Salicin [periplasm]

955. salicin transport via PEP:Pyr PTS, periplasmatic (SALCptspp)
   Phosphoenolpyruvate [cytosol] + Salicin [periplasm] → Pyruvate [cytosol] + Salicin 6-phosphate [cytosol]

956. D-glucitol diffusion extracellular to periplasm (SBT_Dtex)
   D-glucitol [extracellular space] ⇌ D-glucitol [periplasm]

957. D sorbitol transport via PEPPyr PTS, periplasmatic (SBTptspp)
   Phosphoenolpyruvate [cytosol] + D-glucitol [periplasm] → Pyruvate [cytosol] + D-Sorbitol 6-phosphate [cytosol]

958. beta-glucuronidase reaction product export Sb-611855 (Intermediate Of M3), periplasmatic (SB_611855tepp)
   Sb-611855 (Intermediate Of M3) [cytosol] → Sb-611855 (Intermediate Of M3) [periplasm]

959. Sb-611855 (Intermediate Of M3) diffusion extracellular to periplasm (SB_611855tex)
   Sb-611855 (Intermediate Of M3) [extracellular space] ⇌ Sb-611855 (Intermediate Of M3) [periplasm]

960. beta-glucuronidase reaction product export Sb_Y (Intermediate Of M4), periplasmatic (SB_Ytepp)
   Sb_Y (Intermediate Of M4) [cytosol] → Sb_Y (Intermediate Of M4) [periplasm]